AGORA2 Enterococcus faecalis UAA1489: Urea cycle
Organism: Enterococcus faecalis UAA1489
4 reactions and 1 gene.

- L-Glutamate 5-semialdehyde => 1-Pyrroline-5-carboxylate + H2O + H+ in the cytosol. L-Glutamate 5-Semialdehyde Dehydratase (Spontaneous), no gene assigned. Rhea 28237; KEGG R03314; MetaNetX MNXR99897.
- Carbamoyl phosphate + Ornithine <=> L-citrulline + H+ + phosphate in the cytosol. ornithine carbamoyltransferase (EC 2.1.3.3), encoded by 1158976.3.143_21.peg. MetaNetX MNXR51003.
- H+ + Ornithine => CO2 + Putrescine in the cytosol. Ornithine Decarboxylase (EC 4.1.1.17), no gene assigned. Rhea 22967; KEGG R00670; MetaNetX MNXR102209.
- S-Adenosylmethioninamine + Putrescine => 5-Methylthioadenosine + H+ + Spermidine in the cytosol. Spermidine Synthase (EC 2.5.1.16), no gene assigned. KEGG R01920; MetaNetX MNXR95860.